Glutathione metabolism in Leuconostoc mesenteroides ERR2221167
Subsystem of AGORA2 Leuconostoc mesenteroides ERR2221167, a genome-scale metabolic model of Leuconostoc mesenteroides ERR2221167, version 2.01. It holds 5 reactions and 4 genes.
Reactions are grouped by the subsystem they have in other AGORA2 strains.

1. Alanyl Aminopeptidase (Cys-Gly) (AMPTASECG), EC 3.4.11.1, 3.4.11.2, 3.4.11.23, 3.4.13.-, 3.4.13.18
   L-cysteinylglycine + H2O -> L-cysteine + Glycine  (cytoplasm)
   Genes: ERR2221167.contigs.RAST.CDS.827 or ERR2221167.contigs.RAST.CDS.1987

2. Gamma-Glutamylcysteine Synthetase (GLUCYS), EC 6.3.2.2
   ATP + L-cysteine + L-glutamate -> ADP + gamma-L-Glutamyl-L-cysteine + H+ + phosphate  (cytoplasm)
   Genes: ERR2221167.contigs.RAST.CDS.1247

3. Glutathione Synthetase (GTHS), EC 6.3.2.3
   ATP + gamma-L-Glutamyl-L-cysteine + Glycine -> ADP + Reduced glutathione + H+ + phosphate  (cytoplasm)

4. Glutathione Peroxidase (GTHP), EC 1.11.1.9
   2 Reduced glutathione + Hydrogen peroxide -> Oxidized glutathione + 2 H2O  (cytoplasm)
   Genes: ERR2221167.contigs.RAST.CDS.1217

5. Gamma-glutamyltransferase (GGTA), EC 2.3.2.2
   L-cysteinylglycine + L-glutamate -> Reduced glutathione + H2O  (cytoplasm)

Genes: ERR2221167.contigs.RAST.CDS.827, ERR2221167.contigs.RAST.CDS.1987, ERR2221167.contigs.RAST.CDS.1247, ERR2221167.contigs.RAST.CDS.1217